1_base (AuReMe/MeneVal): photorespiration
Organism: an organism or community that the file does not name
6 reactions and 12 genes.

1. Glycerate kinase 2
   ATP + D-glycerate => 3-phospho-D-glycerate + ADP + H+  (cytosol)
   Genes: (c3879) or (c0628)

2. D-Glycerate:NADP+ 2-oxidoreductase
   D-glycerate + NAD+ <=> hydroxypyruvate + H+ + NADH  (cytosol)
   Genes: c3405

3. Serine hydroxymethyltransferase
   L-serine + a tetrahydrofolate <=> a 5,10-methylenetetrahydrofolate + glycine + H2O  (cytosol)
   Genes: c3073

4. Glycine cleavage system H protein
   glycine + a tetrahydrofolate + NAD+ <=> a 5,10-methylenetetrahydrofolate + ammonium + CO2 + NADH  (cytosol)
   Genes: (c3483) or (c3484) or (c3485)

5. Phosphoglycolate phosphatase
   H2O + 2-phosphoglycolate => glycolate + phosphate  (cytosol)
   Genes: (c4155) or (c2126) or (c3247)

6. (S)-2-Hydroxy-acid:oxygen 2-oxidoreductase
   glycolate + dioxygen => glyoxylate + hydrogen peroxide  (cytosol)
   Genes: (c3709) or (c0422)

Genes: c3483, c3484, c3485, c3879, c0628, c3405, c3073, c4155, c2126, c3247, c3709, c0422